One subsystem of 192222.6 (emmamglass/ProbioticsAndWomensHealth), a genome-scale metabolic model of Campylobacter jejuni subsp. jejuni NCTC 11168 = ATCC 700819: 6 reactions and 11 genes.
The model file names no subsystems; reactions are grouped by the subsystem or pathway that their identifiers have in BiGG, VMH, KEGG or MetaCyc, so a group may be only a fragment of its pathway.
Identifiers like cju:C8J_1276 are KEGG genes, often of other species, which seem to stand in for this genome's matching genes.

reaction | equation | compartment | EC | gene rule | PMID
ammonia:ferricytochrome-c oxidoreductase | 2 H2O + NH3 + 6 Cytochrome c3+ <-> Nitrite + 7 H+ + 6 Cytochrome c2+ | cytosol | 1.7.2.2 | cje:Cj1357c or cju:C8J_1276 | -
ethylnitronate:oxygen 2-oxidoreductase (nitrite-forming) | Ethylnitronate + FMNH2 + O2 + H+ <-> H2O + FMN + Acetaldehyde + Nitrite | cytosol | 1.13.12.16 | cje:Cj1270c | -
ammonium-hydroxide:NADP+ oxidoreductase | 3 NADH + 4 H+ + Nitrite -> NH4OH + H2O + 3 NAD | cytosol | 1.7.1.4 | aprs:BI364_15200 or splu:LK06_009210 | -
ATP:carbamate phosphotransferase | Carbamate + ATP <-> ADP + Carbamoylphosphate | cytosol | 2.7.2.2 | cje:Cj0279 or haxi:HAALTHF_04080n or cje:Cj1494c | -
reduced ferredoxin:dinitrogen oxidoreductase (ATP-hydrolysing) | N2 + 16 H2O + 16 ATP + 8 Reducedferredoxin <-> 16 ADP + 16 Phosphate + 2 NH3 + 6 H+ + 8 Oxidizedferredoxin + H2 | cytosol | 1.18.6.1 | ctyk:CTK_C16040 or mae:Maeo_0506 | -
Nitrile aminohydrolase | R-CN + 2 H2O <-> NH3 + Carboxylic acid | cytosol | 3.5.5.1, 3.5.5.2, 3.5.5.5 | cje:Cj1056c | -

Subsystem: Nitrogen metabolism